Galactose metabolism in Enterococcus faecalis B1376
Subsystem of AGORA2 Enterococcus faecalis B1376, a genome-scale metabolic model of Enterococcus faecalis B1376, version 2.01. It holds 8 reactions and 13 genes.

1. galactose-6-phosphate isomerase, EC 5.3.1.26
   6-Phospho-D-galactose <=> D-Tagatose 6-phosphate  (cytosol)
   Genes: QAK_RS07890 or QAK_RS07885

2. b-galactosidase, EC 3.2.1.23
   H2O + Lactose => D-Galactose + D-glucose  (cytosol)
   Genes: QAK_RS07750

3. Galactokinase, EC 2.7.1.6
   ATP + D-Galactose => ADP + D-galactopyranose 1-phosphate + H+  (cytosol)
   Genes: QAK_RS04220

4. Galactose-1-Phosphate Uridylyltransferase, EC 2.7.7.10, 2.7.7.64
   D-galactopyranose 1-phosphate + H+ + UTP <=> Diphosphate + UDP-D-galactose(2-)  (cytosol)
   Genes: QAK_RS04230 or QAK_RS11955

5. UDPglucose 4-Epimerase, EC 5.1.3.2
   UDPglucose <=> UDP-D-galactose(2-)  (cytosol)
   Genes: QAK_RS04225 or QAK_RS11960 or QAK_RS09490 or QAK_RS14470

6. UDPglucose-Hexose-1-Phosphate Uridylyltransferase, EC 2.7.7.12
   D-galactopyranose 1-phosphate + UDPglucose <=> D-Glucose 1-phosphate + UDP-D-galactose(2-)  (cytosol)

7. UTP-Glucose-1-Phosphate Uridylyltransferase, EC 2.7.7.9
   D-Glucose 1-phosphate + H+ + UTP <=> Diphosphate + UDPglucose  (cytosol)
   Genes: QAK_RS07475

8. Tagatose-bisphosphate aldolase, EC 4.1.2.40
   D-Tagatose 1,6-biphosphate <=> Dihydroxyacetone phosphate + Glyceraldehyde 3-phosphate  (cytosol)
   Genes: QAK_RS14720 or QAK_RS07760